A KEGG organism pathway
Organism: Protaetiibacter larvae (Prokaryotes > Bacteria > Actinomycetota > Protaetiibacter)
Projected from a reference pathway through KEGG orthologs, so not all of it need apply to this organism.

Reaction sequence 1:
1) beta-D-Glucose 6-phosphate => D-Glucono-1,5-lactone 6-phosphate. beta-D-Glucose 6-phosphate + NADP+ <=> D-Glucono-1,5-lactone 6-phosphate + NADPH + H+ (R02736, EC 1.1.1.363, 1.1.1.49). Catalysed by glucose-6-phosphate 1-dehydrogenase: FLP23_08680. Alternatively: beta-D-Glucose 6-phosphate + NAD+ <=> D-Glucono-1,5-lactone 6-phosphate + NADH + H+ (R10907, EC 1.1.1.363). Catalysed by glucose-6-phosphate 1-dehydrogenase: FLP23_08680.
2) D-Glucono-1,5-lactone 6-phosphate => 6-Phospho-D-gluconate. D-Glucono-1,5-lactone 6-phosphate + H2O <=> 6-Phospho-D-gluconate (R02035, EC 3.1.1.31). Catalysed by 6-phosphogluconolactonase: pgl (FLP23_08690); 6-phosphogluconolactonase: FLP23_04965, FLP23_09595.
3) 6-Phospho-D-gluconate => D-Ribulose 5-phosphate. 6-Phospho-D-gluconate + NADP+ <=> D-Ribulose 5-phosphate + CO2 + NADPH + H+ (R01528, EC 1.1.1.44). Catalysed by 6-phosphogluconate dehydrogenase: gnd (FLP23_02860), gndA (FLP23_05615). Alternatively: 6-Phospho-D-gluconate + NAD+ <=> D-Ribulose 5-phosphate + CO2 + NADH + H+ (R10221, EC 1.1.1.343). Catalysed by 6-phosphogluconate dehydrogenase: gnd, gndA.
4) D-Ribulose 5-phosphate <=> D-Xylulose 5-phosphate (R01529, EC 5.1.3.1). Catalysed by ribulose-phosphate 3-epimerase: rpe (FLP23_08890).
5) From the product of step 3: D-Ribulose 5-phosphate <=> D-Ribose 5-phosphate. D-Ribose 5-phosphate <=> D-Ribulose 5-phosphate (R01056, EC 5.3.1.6). Catalysed by ribose 5-phosphate isomerase B: FLP23_06530.
6) D-Ribose 5-phosphate + D-Xylulose 5-phosphate <=> Sedoheptulose 7-phosphate + D-Glyceraldehyde 3-phosphate. Sedoheptulose 7-phosphate + D-Glyceraldehyde 3-phosphate <=> D-Ribose 5-phosphate + D-Xylulose 5-phosphate (R01641, EC 2.2.1.1). Catalysed by transketolase: FLP23_08665.
7) Sedoheptulose 7-phosphate + D-Glyceraldehyde 3-phosphate <=> D-Erythrose 4-phosphate + D-Fructose 6-phosphate (R08575, EC 2.2.1.2). Catalysed by transaldolase: tal (FLP23_08670).
8) D-Erythrose 4-phosphate + D-Xylulose 5-phosphate <=> D-Fructose 6-phosphate + D-Glyceraldehyde 3-phosphate. D-Fructose 6-phosphate + D-Glyceraldehyde 3-phosphate <=> D-Erythrose 4-phosphate + D-Xylulose 5-phosphate (R01067, EC 2.2.1.1). Catalysed by transketolase: FLP23_08665.
9) D-Fructose 6-phosphate <=> alpha-D-Glucose 6-phosphate. alpha-D-Glucose 6-phosphate <=> D-Fructose 6-phosphate (R13199, EC 5.3.1.9). Catalysed by glucose-6-phosphate isomerase: FLP23_08675.
10) alpha-D-Glucose 6-phosphate <=> beta-D-Glucose 6-phosphate (R02739, EC 5.3.1.9). Catalysed by glucose-6-phosphate isomerase: FLP23_08675.

Reaction sequence 2:
1) alpha-D-Glucose => alpha-D-Glucose 6-phosphate. ATP + alpha-D-Glucose <=> ADP + alpha-D-Glucose 6-phosphate (R01786, EC 2.7.1.2). Catalysed by glucokinase: FLP23_04460, FLP23_08050. Alternatively: Polyphosphate + alpha-D-Glucose <=> Polyphosphate + alpha-D-Glucose 6-phosphate (R02189, EC 2.7.1.63). Catalysed by polyphosphate glucokinase: FLP23_09420.
2) alpha-D-Glucose 6-phosphate <=> D-Fructose 6-phosphate. Reaction R13199 (FLP23_08675), as in step 9 of reaction sequence 1.
3) D-Fructose 6-phosphate => D-Fructose 1,6-bisphosphate. ATP + D-Fructose 6-phosphate <=> ADP + D-Fructose 1,6-bisphosphate (R00756, EC 2.7.1.11). Catalysed by ATP-dependent phosphofructokinase / diphosphate-dependent phosphofructokinase: FLP23_03170.
4) D-Fructose 1,6-bisphosphate <=> Glycerone phosphate + D-Glyceraldehyde 3-phosphate (R01068, EC 4.1.2.13). Catalysed by fructose-bisphosphate aldolase, class II: fbaA (FLP23_05930).
5) Glycerone phosphate <=> D-Glyceraldehyde 3-phosphate. D-Glyceraldehyde 3-phosphate <=> Glycerone phosphate (R01015, EC 5.3.1.1). Catalysed by triosephosphate isomerase (TIM): FLP23_08705.
6) D-Glyceraldehyde 3-phosphate <=> 3-Phospho-D-glyceroyl phosphate. D-Glyceraldehyde 3-phosphate + Orthophosphate + NAD+ <=> 3-Phospho-D-glyceroyl phosphate + NADH + H+ (R01061, EC 1.2.1.12). Catalysed by glyceraldehyde 3-phosphate dehydrogenase (phosphorylating): gap (FLP23_03335), gap (FLP23_08715).
7) 3-Phospho-D-glyceroyl phosphate <=> 3-Phospho-D-glycerate. ATP + 3-Phospho-D-glycerate <=> ADP + 3-Phospho-D-glyceroyl phosphate (R01512, EC 2.7.2.3). Catalysed by phosphoglycerate kinase: FLP23_08710.
8) 3-Phospho-D-glycerate <=> 2-Phospho-D-glycerate. 2-Phospho-D-glycerate <=> 3-Phospho-D-glycerate (R01518, EC 5.4.2.11). Catalysed by 2,3-bisphosphoglycerate-dependent phosphoglycerate mutase: FLP23_04620.
9) 2-Phospho-D-glycerate <=> Phosphoenolpyruvate. 2-Phospho-D-glycerate <=> Phosphoenolpyruvate + H2O (R00658, EC 4.2.1.11). Catalysed by enolase 1/2/3: FLP23_05720.
10) Phosphoenolpyruvate => Pyruvate. ATP + Pyruvate <=> ADP + Phosphoenolpyruvate (R00200, EC 2.7.1.40). Catalysed by pyruvate kinase: pyk (FLP23_08810).

Reaction sequence 3:
1) Acetyl-CoA + Oxaloacetate <=> Citrate. Citrate + CoA <=> Acetyl-CoA + H2O + Oxaloacetate (R00351, EC 2.3.3.1, 2.3.3.5). Catalysed by citrate synthase: FLP23_06130; 2-methylcitrate synthase: FLP23_10760.
2) Citrate => Isocitrate. Citrate <=> cis-Aconitate + H2O (R01325, EC 4.2.1.3). Catalysed by aconitate hydratase: acnA (FLP23_09240). Then: Isocitrate <=> cis-Aconitate + H2O (R01900, EC 4.2.1.3). Catalysed by aconitate hydratase: acnA. Alternatively: Citrate <=> Isocitrate (R01324, EC 4.2.1.3). Catalysed by aconitate hydratase: acnA.
3) Isocitrate => 2-Oxoglutarate. Isocitrate + NADP+ <=> Oxalosuccinate + NADPH + H+ (R01899, EC 1.1.1.42). Catalysed by isocitrate dehydrogenase: FLP23_04395. Then: Oxalosuccinate <=> 2-Oxoglutarate + CO2 (R00268, EC 1.1.1.42). Catalysed by isocitrate dehydrogenase: FLP23_04395. Alternatively: Isocitrate + NADP+ <=> 2-Oxoglutarate + CO2 + NADPH + H+ (R00267, EC 1.1.1.42). Catalysed by isocitrate dehydrogenase: FLP23_04395.
4) 2-Oxoglutarate + Enzyme N6-(lipoyl)lysine => [Dihydrolipoyllysine-residue succinyltransferase] S-succinyldihydrolipoyllysine. 2-Oxoglutarate + Thiamin diphosphate <=> 3-Carboxy-1-hydroxypropyl-ThPP + CO2 (R00621, EC 1.2.4.2). Catalysed by multifunctional 2-oxoglutarate metabolism enzyme: FLP23_10665. Then: 3-Carboxy-1-hydroxypropyl-ThPP + Enzyme N6-(lipoyl)lysine <=> [Dihydrolipoyllysine-residue succinyltransferase] S-succinyldihydrolipoyllysine + Thiamin diphosphate (R03316, EC 1.2.4.2). Catalysed by multifunctional 2-oxoglutarate metabolism enzyme: FLP23_10665. Alternatively: 2-Oxoglutarate + Enzyme N6-(lipoyl)lysine <=> [Dihydrolipoyllysine-residue succinyltransferase] S-succinyldihydrolipoyllysine + CO2 (R01700, EC 1.2.4.2). Catalysed by multifunctional 2-oxoglutarate metabolism enzyme: FLP23_10665.
5) [Dihydrolipoyllysine-residue succinyltransferase] S-succinyldihydrolipoyllysine => Succinyl-CoA + Enzyme N6-(dihydrolipoyl)lysine. Succinyl-CoA + Enzyme N6-(dihydrolipoyl)lysine <=> CoA + [Dihydrolipoyllysine-residue succinyltransferase] S-succinyldihydrolipoyllysine (R02570, EC 2.3.1.61). Catalysed by multifunctional 2-oxoglutarate metabolism enzyme: FLP23_10665.
6) Enzyme N6-(dihydrolipoyl)lysine => Enzyme N6-(lipoyl)lysine. Enzyme N6-(dihydrolipoyl)lysine + NAD+ <=> Enzyme N6-(lipoyl)lysine + NADH + H+ (R07618, EC 1.8.1.4). Catalysed by dihydrolipoyl dehydrogenase: lpdA (FLP23_09340).
7) Succinyl-CoA <=> Succinate. ATP + Succinate + CoA <=> ADP + Orthophosphate + Succinyl-CoA (R00405, EC 6.2.1.5). Catalysed by succinyl-CoA synthetase alpha subunit: sucD (FLP23_04340); succinyl-CoA synthetase beta subunit: sucC (FLP23_04335).
8) Succinate <=> Fumarate. Quinone + Succinate <=> Hydroquinone + Fumarate (R02164, EC 1.3.5.1). Catalysed by succinate dehydrogenase flavoprotein subunit: FLP23_00685; succinate dehydrogenase iron-sulfur subunit: FLP23_00690; succinate dehydrogenase cytochrome b subunit: sdhC (FLP23_00675); succinate dehydrogenase membrane anchor subunit: FLP23_00680.
9) Fumarate <=> (S)-Malate. (S)-Malate <=> Fumarate + H2O (R01082, EC 4.2.1.2). Catalysed by fumarate hydratase, class II: FLP23_05885.
10) (S)-Malate => Oxaloacetate. (S)-Malate + NAD+ <=> Oxaloacetate + NADH + H+ (R00342, EC 1.1.1.37). Catalysed by malate dehydrogenase: FLP23_04405. Alternatively: (S)-Malate + Quinone <=> Oxaloacetate + Hydroquinone (R00361, EC 1.1.5.4). Catalysed by malate dehydrogenase (quinone): mqo (FLP23_00935).

Reaction sequence 4 (genes listed for only part of it):
1) Oxaloacetate + Propanoyl-CoA <=> 2-Methylcitrate. 2-Methylcitrate + CoA <=> Propanoyl-CoA + Oxaloacetate + H2O (R00931, EC 2.3.3.5). Catalysed by 2-methylcitrate synthase: FLP23_10760.
2) 2-Methylcitrate => 2-Methyl-trans-aconitate. Reaction R11263. No gene is listed for this step.
3) 2-Methyl-trans-aconitate => (Z)-But-2-ene-1,2,3-tricarboxylate. Reaction R11264. No gene is listed for this step.
Alternative to steps 2-3: 2-Methylcitrate => (Z)-But-2-ene-1,2,3-tricarboxylate. 2-Methylcitrate <=> (Z)-But-2-ene-1,2,3-tricarboxylate + H2O (R04424, EC 4.2.1.79). Catalysed by 2-methylcitrate dehydratase: FLP23_10770.
4) (Z)-But-2-ene-1,2,3-tricarboxylate <=> (2S,3R)-3-Hydroxybutane-1,2,3-tricarboxylate. (2S,3R)-3-Hydroxybutane-1,2,3-tricarboxylate <=> (Z)-But-2-ene-1,2,3-tricarboxylate + H2O (R04425, EC 4.2.1.99). Catalysed by aconitate hydratase A / 2-methylisocitrate dehydratase: acnA.
5) (2S,3R)-3-Hydroxybutane-1,2,3-tricarboxylate <=> Succinate. (2S,3R)-3-Hydroxybutane-1,2,3-tricarboxylate <=> Pyruvate + Succinate (R00409, EC 4.1.3.30). Catalysed by methylisocitrate lyase: prpB (FLP23_10765).
6) Succinate <=> Fumarate. Reaction R02164 (FLP23_00685, FLP23_00690, sdhC, FLP23_00680), as in step 8 of reaction sequence 3.
7) Fumarate <=> (S)-Malate. Reaction R01082 (FLP23_05885), as in step 9 of reaction sequence 3.
8) (S)-Malate => Oxaloacetate. Reaction R00342 (FLP23_04405), as in step 10 of reaction sequence 3. Alternatively: Reaction R00361 (mqo), as in step 10 of reaction sequence 3.

Reaction sequence 5:
1) Glycine + Lipoylprotein <=> [Protein]-S8-aminomethyldihydrolipoyllysine + CO2 (R03425, EC 1.4.4.2). Catalysed by glycine cleavage system P protein (glycine dehydrogenase): gcvP (FLP23_06050).
2) [Protein]-S8-aminomethyldihydrolipoyllysine + Tetrahydrofolate <=> Dihydrolipoylprotein + 5,10-Methylenetetrahydrofolate + Ammonia (R04125, EC 2.1.2.10). Catalysed by glycine cleavage system T protein (aminomethyltransferase): gcvT (FLP23_06040).
3) Dihydrolipoylprotein => Lipoylprotein. Dihydrolipoylprotein + NAD+ <=> Lipoylprotein + NADH + H+ (R03815, EC 1.8.1.4). Catalysed by dihydrolipoyl dehydrogenase: lpdA.
4) From the substrate of step 2: Glycine + Tetrahydrofolate => Ammonia + 5,10-Methylenetetrahydrofolate. Glycine + Tetrahydrofolate + NAD+ <=> 5,10-Methylenetetrahydrofolate + Ammonia + CO2 + NADH + H+ (R01221, EC 1.4.1.27). Catalysed by glycine cleavage system P protein (glycine dehydrogenase): gcvP; dihydrolipoyl dehydrogenase: lpdA; glycine cleavage system T protein (aminomethyltransferase): gcvT; glycine cleavage system H protein: gcvH (FLP23_06045).

Reaction sequence 6:
1) 3-Phospho-D-glycerate => 3-Phosphonooxypyruvate. 3-Phospho-D-glycerate + NAD+ <=> 3-Phosphonooxypyruvate + NADH + H+ (R01513, EC 1.1.1.95). Catalysed by D-3-phosphoglycerate dehydrogenase / 2-oxoglutarate reductase: FLP23_12135.
2) 3-Phosphonooxypyruvate => O-Phospho-L-serine. O-Phospho-L-serine + 2-Oxoglutarate <=> 3-Phosphonooxypyruvate + L-Glutamate (R04173, EC 2.6.1.52). Catalysed by phosphoserine aminotransferase: FLP23_04820.
3) O-Phospho-L-serine => L-Serine. O-Phospho-L-serine + H2O <=> L-Serine + Orthophosphate (R00582, EC 3.1.3.3). Catalysed by phosphoserine phosphatase: serB (FLP23_08595).

Reaction sequence 7:
1) Acetyl-CoA <=> Acetyl phosphate. Acetyl-CoA + Orthophosphate <=> CoA + Acetyl phosphate (R00230, EC 2.3.1.8). Catalysed by phosphate acetyltransferase: FLP23_06560.
2) Acetyl phosphate <=> Acetate. ATP + Acetate <=> ADP + Acetyl phosphate (R00315, EC 2.7.2.1). Catalysed by acetate kinase: FLP23_06555.

Reaction sequence 8 (genes listed for only part of it):
1) D-Gluconic acid => 2-Dehydro-3-deoxy-D-gluconate. Reaction R01538. No gene is listed for this step.
2) 2-Dehydro-3-deoxy-D-gluconate => 2-Dehydro-3-deoxy-6-phospho-D-gluconate. ATP + 2-Dehydro-3-deoxy-D-gluconate <=> ADP + 2-Dehydro-3-deoxy-6-phospho-D-gluconate (R01541, EC 2.7.1.45). Catalysed by 2-dehydro-3-deoxygluconokinase: FLP23_05640.
3) 2-Dehydro-3-deoxy-6-phospho-D-gluconate <=> D-Glyceraldehyde 3-phosphate + Pyruvate (R05605, EC 4.1.2.14). Catalysed by 2-dehydro-3-deoxyphosphogluconate aldolase / (4S)-4-hydroxy-2-oxoglutarate aldolase: eda (FLP23_05645).
4) D-Glyceraldehyde 3-phosphate <=> 3-Phospho-D-glyceroyl phosphate. Reaction R01061 (gap), as in step 6 of reaction sequence 2.
5) 3-Phospho-D-glyceroyl phosphate <=> 3-Phospho-D-glycerate. Reaction R01512 (FLP23_08710), as in step 7 of reaction sequence 2.

Further reactions:
Acetyl-CoA => Malonyl-CoA. ATP + Acetyl-CoA + HCO3- <=> ADP + Orthophosphate + Malonyl-CoA (R00742, EC 6.4.1.2). Catalysed by acetyl-CoA/propionyl-CoA/long-chain acyl-CoA carboxylase, biotin carboxylase, biotin carboxyl carrier protein: FLP23_00585.
Propanoyl-CoA => (S)-Methylmalonyl-CoA. ATP + Propanoyl-CoA + HCO3- <=> ADP + Orthophosphate + (S)-Methylmalonyl-CoA (R01859, EC 6.4.1.3). Catalysed by acetyl-CoA/propionyl-CoA/long-chain acyl-CoA carboxylase, biotin carboxylase, biotin carboxyl carrier protein: FLP23_00585; propionyl-CoA/long-chain acyl-CoA carboxylase carboxyl transferase subunit: FLP23_00550.
(S)-Methylmalonyl-CoA => (R)-Methylmalonyl-CoA. (R)-Methylmalonyl-CoA <=> (S)-Methylmalonyl-CoA (R02765, EC 5.1.99.1). Catalysed by methylmalonyl-CoA/ethylmalonyl-CoA epimerase: FLP23_04925, FLP23_05430.
(2S)-Ethylmalonyl-CoA <=> (2R)-Ethylmalonyl-CoA (R09979, EC 5.1.99.1). Catalysed by methylmalonyl-CoA/ethylmalonyl-CoA epimerase: FLP23_04925, FLP23_05430.
D-Erythrose 4-phosphate + Glycerone phosphate => Sedoheptulose 1,7-bisphosphate. Sedoheptulose 1,7-bisphosphate <=> Glycerone phosphate + D-Erythrose 4-phosphate (R01829, EC 4.1.2.13). Catalysed by fructose-bisphosphate aldolase, class II: fbaA.
Pyruvate => Oxaloacetate. ATP + Pyruvate + HCO3- <=> ADP + Orthophosphate + Oxaloacetate (R00344, EC 6.4.1.1). Catalysed by pyruvate carboxylase: FLP23_08030.
Glycine => L-Serine. 5,10-Methylenetetrahydrofolate + Glycine + H2O <=> Tetrahydrofolate + L-Serine (R00945, EC 2.1.2.1). Catalysed by glycine hydroxymethyltransferase: FLP23_04495.
Acetate => Acetyl-CoA. ATP + Acetate + CoA <=> AMP + Diphosphate + Acetyl-CoA (R00235, EC 6.2.1.1). Catalysed by acetyl-CoA synthetase: acs (FLP23_00885), acs (FLP23_02540).
10-Formyltetrahydrofolate => 5,10-Methenyltetrahydrofolate. 5,10-Methenyltetrahydrofolate + H2O <=> 10-Formyltetrahydrofolate + H+ (R01655, EC 3.5.4.9). Catalysed by methylenetetrahydrofolate dehydrogenase (NADP+) / methenyltetrahydrofolate cyclohydrolase: FLP23_04500.
5,10-Methenyltetrahydrofolate => 5,10-Methylenetetrahydrofolate. 5,10-Methylenetetrahydrofolate + NADP+ <=> 5,10-Methenyltetrahydrofolate + NADPH (R01220, EC 1.5.1.5). Catalysed by methylenetetrahydrofolate dehydrogenase (NADP+) / methenyltetrahydrofolate cyclohydrolase: FLP23_04500.
5,10-Methylenetetrahydrofolate => 5-Methyltetrahydrofolate. 5-Methyltetrahydrofolate + NAD+ <=> 5,10-Methylenetetrahydrofolate + NADH + H+ (R07168, EC 1.5.1.54). Catalysed by methylenetetrahydrofolate reductase (NADH): FLP23_07555.
Propanoyl-CoA => Propenoyl-CoA. Propanoyl-CoA + Oxygen <=> Propenoyl-CoA + Hydrogen peroxide (R12356, EC 1.3.3.6). Catalysed by acyl-CoA oxidase: FLP23_03515.
3-Oxopropanoate => Acetyl-CoA. 3-Oxopropanoate + CoA + NAD+ <=> Acetyl-CoA + CO2 + NADH + H+ (R00705, EC 1.2.1.18, 1.2.1.27). Catalysed by malonate-semialdehyde dehydrogenase (acetylating) / methylmalonate-semialdehyde dehydrogenase: FLP23_05970.
3-Oxopropanoate => Acetyl-CoA. 3-Oxopropanoate + CoA + NADP+ <=> Acetyl-CoA + CO2 + NADPH + H+ (R00706, EC 1.2.1.18). Catalysed by malonate-semialdehyde dehydrogenase (acetylating) / methylmalonate-semialdehyde dehydrogenase: FLP23_05970.
L-Serine => O-Acetyl-L-serine. L-Serine + Acetyl-CoA <=> O-Acetyl-L-serine + CoA (R00586, EC 2.3.1.30). Catalysed by serine O-acetyltransferase: FLP23_05540.
D-Ribose 5-phosphate <=> 5-Phospho-alpha-D-ribose 1-diphosphate. ATP + D-Ribose 5-phosphate <=> AMP + 5-Phospho-alpha-D-ribose 1-diphosphate (R01049, EC 2.7.6.1). Catalysed by ribose-phosphate pyrophosphokinase: FLP23_05585.
Pyruvate => Acetyl-CoA. Pyruvate + CoA + NAD+ <=> Acetyl-CoA + CO2 + NADH + H+ (R00209, EC 1.2.1.104). Catalysed by pyruvate dehydrogenase E1 component: aceE (FLP23_09470); dihydrolipoyl dehydrogenase: lpdA; pyruvate dehydrogenase E2 component (dihydrolipoyllysine-residue acetyltransferase): sucB (FLP23_09345).
Butanoyl-CoA => Crotonoyl-CoA. Butanoyl-CoA + FAD <=> FADH2 + Crotonoyl-CoA (R01175, EC 1.3.3.6). Catalysed by acyl-CoA oxidase: FLP23_03515.
2-Oxoglutarate => Succinyl-CoA. 2-Oxoglutarate + CoA + NAD+ <=> Succinyl-CoA + CO2 + NADH + H+ (R08549, EC 1.2.1.105). Catalysed by dihydrolipoyl dehydrogenase: lpdA; multifunctional 2-oxoglutarate metabolism enzyme: FLP23_10665.
alpha-D-Glucose 6-phosphate <=> beta-D-Fructose 6-phosphate (R02740, EC 5.3.1.9). Catalysed by glucose-6-phosphate isomerase: FLP23_08675.
L-Serine => Ammonia + Pyruvate. L-Serine <=> Pyruvate + Ammonia (R00220, EC 4.3.1.19). Catalysed by threonine dehydratase: FLP23_05840.
D-Gluconic acid => 6-Phospho-D-gluconate. ATP + D-Gluconic acid <=> ADP + 6-Phospho-D-gluconate (R01737, EC 2.7.1.12). Catalysed by gluconokinase: FLP23_05620.

This pathway is Carbon metabolism - Protaetiibacter larvae.
KEGG pathway lyk01200
Class: Pathway map

Carbon metabolism is the most basic aspect of life. This map presents an overall view of central carbon metabolism, where the number of carbons is shown for each compound denoted by a circle, excluding a cofactor (CoA, CoM, THF, or THMPT) that is replaced by an asterisk. The map contains carbon utilization pathways of glycolysis (map00010), pentose phosphate pathway (map00030), and citrate cycle (map00020), and six known carbon fixation pathways (map00710 and map00720) as well as some pathways of methane metabolism (map00680). The six carbon fixation pathways are: (1) reductive pentose phosphate cycle (Calvin cycle) in plants and cyanobacteria that perform oxygenic photosynthesis, (2) reductive citrate cycle in photosynthetic green sulfur bacteria and some chemolithoautotrophs, (3) 3-hydroxypropionate bi-cycle in photosynthetic green nonsulfur bacteria, two variants of 4-hydroxybutyrate pathways in Crenarchaeota called (4) hydroxypropionate-hydroxybutyrate cycle and (5) dicarboxylate-hydroxybutyrate cycle, and (6) reductive acetyl-CoA pathway in methanogenic bacteria.

Modules complete in this genome:
Serine biosynthesis, glycerate-3P => serine (M00020)
Citrate cycle, first carbon oxidation, oxaloacetate => 2-oxoglutarate (M00010)
Citrate cycle, second carbon oxidation, 2-oxoglutarate => oxaloacetate (M00011)
Glycolysis, core module involving three-carbon compounds (M00002)
Pentose phosphate pathway (Pentose phosphate cycle) (M00004)
PRPP biosynthesis, ribose-5P => PRPP (M00005)
Pentose phosphate pathway, oxidative phase, glucose-6P => ribulose-5P (M00006)
Glycolysis (Embden-Meyerhof pathway), glucose => pyruvate (M00001)
Pentose phosphate pathway, non-oxidative phase, fructose-6P => ribose-5P (M00007)
Citrate cycle (TCA cycle, Krebs cycle) (M00009)
Glycine cleavage system (M00621)
Phosphate acetyltransferase-acetate kinase pathway, acetyl-CoA => acetate (M00579)
Pyruvate oxidation, pyruvate => acetyl-CoA (M00307)
Methylcitrate cycle (M00982)
